Latilactobacillus_curvatus_ELA214062_testmultiplegenomes (TheMEMOLab/SalmonMicrobialGenomeAtlas_SMGA): genome-scale metabolic model of Latilactobacillus curvatus
File Latilactobacillus_curvatus_ELA214062_testmultiplegenomes.mat in the GitHub repository TheMEMOLab/SalmonMicrobialGenomeAtlas_SMGA.

The model has 856 reactions, 859 metabolites and 497 genes. Metabolites by compartment: cytosol 758, extracellular space 101.
The model file names no subsystems; reactions are grouped by the subsystem or pathway that their identifiers have in BiGG, VMH, KEGG or MetaCyc, so a group may be only a fragment of its pathway.

Subsystems (reactions, genes):
- Reactions with no subsystem: 230, 172
- Transport: 115, 90
- Exchange/demand reaction: 98, 0
- Purine metabolism: 51, 47
- Pyrimidine metabolism: 49, 28
- Glycolysis / Gluconeogenesis: 16, 21
- Lipopolysaccharide biosynthesis: 16, 1
- Porphyrin and chlorophyll metabolism: 15, 3
- Fatty acid biosynthesis: 14, 6
- Amino sugar and nucleotide sugar metabolism: 11, 12
- Ubiquinone and other terpenoid-quinone biosynthesis: 11, 1
- Alanine, aspartate and glutamate metabolism: 10, 10
- Pentose phosphate pathway: 10, 9
- Terpenoid backbone biosynthesis: 10, 9
- Pantothenate and CoA biosynthesis: 9, 6
- One carbon pool by folate: 9, 6
- Peptidoglycan biosynthesis: 8, 6
- Nicotinate and nicotinamide metabolism: 7, 5
- Glycine, serine and threonine metabolism: 7, 11
- Galactose metabolism: 7, 9
- Arginine and proline metabolism: 7, 4
- Cysteine and methionine metabolism: 6, 6
- Pyruvate metabolism: 6, 7
- Streptomycin biosynthesis: 6, 7
- Thiamine metabolism: 6, 6
- Glycerophospholipid metabolism: 6, 8
- Fatty acid elongation: 6, 1
- Exchange and demand reactions: 5, 0
- Starch and sucrose metabolism: 5, 6
- Phenylalanine, tyrosine and tryptophan biosynthesis: 5, 5
- Glyoxylate and dicarboxylate metabolism: 4, 4
- Methane metabolism: 4, 3
- Propanoate metabolism: 4, 7
- Fructose and mannose metabolism: 4, 7
- Lysine biosynthesis: 4, 2
- D-Glutamine and D-glutamate metabolism: 3, 3
- Glutathione metabolism: 3, 2
- Folate biosynthesis: 3, 3
- Nitrogen metabolism: 2, 0
- Riboflavin metabolism: 2, 1
- Vitamin B6 metabolism: 2, 1
- Phenylalanine metabolism: 2, 5
- Taurine and hypotaurine metabolism: 2, 4
- Pentose and glucuronate interconversions: 2, 4
- D-Alanine metabolism: 2, 3
- Carbon fixation in photosynthetic organisms: 2, 2
- Glycerolipid metabolism: 2, 5
- Biotin metabolism: 2, 1
- Inositol phosphate metabolism: 2, 1
- Valine, leucine and isoleucine biosynthesis: 2, 1
- Lipoic acid metabolism: 2, 1
- superpathway of chorismate metabolism: 2, 0
- glycerol-3-phosphate to cytochrome bo oxidase electron transfer: 2, 1
- Lipid A-core biosynthesis (E. coli K-12): 2, 0
- (aminomethyl)phosphonate degradation: 1, 1
- iron reduction and absorption: 1, 0
- pyruvate fermentation to acetate and lactate I: 1, 4
- Fatty Acid Degradation: 1, 1
- superoxide radicals degradation: 1, 1
- pentose phosphate pathway (oxidative branch) I: 1, 1
- Carbon fixation pathways in prokaryotes: 1, 1
- Valine, leucine and isoleucine degradation: 1, 1
- glycerol degradation V: 1, 4
- choline-O-sulfate degradation: 1, 0
- sedoheptulose bisphosphate bypass: 1, 1
- Synthesis and degradation of ketone bodies: 1, 1
- Biosynthesis of siderophore group nonribosomal peptides: 1, 2
- Benzoate degradation: 1, 1
- Lysine degradation: 1, 0
- Tryptophan metabolism: 1, 0
- rubber biosynthesis: 1, 1
- poly(ribitol phosphate) wall teichoic acid biosynthesis I (B. subtilis): 1, 1
- Butirosin and neomycin biosynthesis: 1, 1
- Sulfur metabolism: 1, 3
- ophiobolin F biosynthesis: 1, 2
- 1,3-propanediol biosynthesis (engineered): 1, 1
- glycerol degradation I: 1, 3
- 9-decynoate biosynthesis: 1, 1
- enterobacterial common antigen biosynthesis: 1, 1
- ATP biosynthesis: 1, 7
- superpathway of methylglyoxal degradation: 1, 1
- aerobic respiration I (cytochrome c): 1, 3
- heterolactic fermentation: 1, 2
- Butanoate metabolism: 1, 1
- biotin biosynthesis I: 1, 2
- thiamine diphosphate biosynthesis I (E. coli): 1, 1
- L-lysine degradation VII: 1, 0
- methanogenesis from H2 and CO2: 1, 2

Biomass reaction GramNegativeBiomass auto biomass: 40.1102 ATP + 35.5403 H2O + 0.00280616 Thiamine diphosphate + 0.00280616 Nicotinamide adenine dinucleotide + 0.00280616 Fe2+ + 0.00280616 Iron (Fe3+) + 0.219088 L-Glutamate + 0.219088 L-Glutamine + 0.00280616 Nicotinamide adenine dinucleotide phosphate + 0.00280616 Coenzyme A + 0.0908319 UTP + 0.00280616 FMN + 0.00280616 Flavin adenine dinucleotide oxidized + 0.00280616 Pyridoxal 5'-phosphate + 0.127801 L-Methionine + 0.00280616 S-Adenosyl-L-methionine + 0.179456 L-Serine + 0.00280616 Protoheme + 0.135407 GTP + 0.200831 L-Aspartate + 0.427934 L-Alanine + 0.00280616 UDP-N-acetyl-D-glucosamine + 0.200831 L-Asparagine + 0.50987 Glycine + 0.00280616 Reduced glutathione + 0.00280616 Riboflavin + 0.0841036 CTP + 0.00280616 Putrescine + 0.154519 L-Phenylalanine + 0.120677 L-Tyrosine + 0.0761465 L-Cysteine + 0.00280616 5,6,7,8-Tetrahydrofolate + 0.00280616 10-Formyltetrahydrofolate + 0.211073 L-Threonine + 0.00280616 Sulfate + 0.00280616 Biotin + 0.0185855 DATP + 0.00280616 5-Methyltetrahydrofolate + 0.184355 L-Proline + 0.00280616 Adenosylcobalamin + 0.0134585 DGTP + 0.0185855 DTTP + 0.0134585 DCTP + 0.285438 L-Lysine + 0.00280616 Siroheme + 0.0250106 Undecaprenyl diphosphate + 0.00280616 Manganese + 0.00280616 Zinc + 0.00280616 Spermidine + 0.00280616 Potassium + 0.375389 L-Leucine + 0.241799 L-Isoleucine + 0.0792636 L-Histidine + 0.246697 L-Arginine + 0.00280616 ACP + 0.00280616 Calcium + 0.00280616 Copper + 0.00280616 Magnesium + 0.0472019 L-Tryptophan + 0.352233 L-Valine + 0.00280616 Chloride + 0.00280616 Co2+ + 0.00280616 Ubiquinone-8 + 0.00280616 Menaquinone 8 + 0.00280616 2-Demethylmenaquinone 8 + 0.0250106 Core oligosaccharide lipid A + 0.0311453 Phosphatidylglycerol (dioctadecanoyl, n-C18:0) + 0.0311453 Phosphatidylethanolamine (dioctadecanoyl, n-C18:0) + 0.0250106 PGP + 0.0311453 Cardiolipin (tetraoctadecanoyl, n-C18:0) + proteinsynth + dnarep + rnatrans => 40 ADP + 39.9972 Phosphate + 40 H+ + Biomass: total + 0.484606 Diphosphate + 0.00280616 5,6-Dimethylbenzimidazole + 0.00280616 Cobinamide + 0.00280616 Apoprotein + 0.0250106 PGPm1